ecoli_isobutanol (extrevaro/StrainDesignPipeline): Inorganic Ion Transport and Metabolism
Organism: an organism or community that the file does not name
120 reactions and 77 genes.
The model file names no subsystems; reactions are grouped by the subsystem or pathway that their identifiers have in BiGG, VMH, KEGG or MetaCyc, so a group may be only a fragment of its pathway.

- silver [cytosol] + H+ [extracellular space] -> silver [extracellular space] + H+ [cytosol]. silver transport out via proton antiport, encoded by ECW_m0624 and ECW_m0625 and ECW_m0626 and ECW_m0627.
- Acetyl_CoA + Aminomethylphosphonate -> 2-N-acetamidomethylphosphonate + Coenzyme_A in the cytosol. Aminoalkylphosphonate N-acetyltransferase, encoded by ECW_m4454.
- aerobactin minus Fe3 + Fe3+ -> Aerobactin in the extracellular space. aerobactin Fe loading reaction spontaneous, spontaneous (no gene).
- 2 Aerobactin + FADH2 -> FAD + 2 aerobactin minus Fe3 + 2 H+ + 2 Fe2+ in the cytosol. aerobactin reductase, no gene assigned.
- aerobactin minus Fe3 [cytosol] + H+ [periplasm] -> H+ [cytosol] + aerobactin minus Fe3 [periplasm]. aerobactin secretion to periplasm, no gene assigned.
- H+ [periplasm] + Fe2+ [cytosol] -> H+ [cytosol] + Fe2+ [periplasm]. iron Fe2 transport out via proton antiport periplasm, encoded by ECW_m4266.
- H2O [cytosol] + Fe2+ [periplasm] + ATP [cytosol] -> ADP [cytosol] + Phosphate [cytosol] + H+ [cytosol] + Fe2+ [cytosol]. iron II transport via ABC system periplasm, encoded by ECW_m3666.
- H+ [periplasm] + Fe2+ [periplasm] -> H+ [cytosol] + Fe2+ [cytosol]. iron II transport in via proton symport periplasm, encoded by ECW_m2624.
- Fe2+ [periplasm] -> Fe2+ [cytosol]. iron 2 transport in via permease no H, encoded by ECW_m3305.
- 4 H+ + O2 + 4 Fe2+ -> 2 H2O + 4 Fe3+ in the periplasm. ferroxidase (EC 1.16.3.1), encoded by ECW_m0120.
- H2O [cytosol] + ATP [cytosol] + Fe3+ [periplasm] -> ADP [cytosol] + Phosphate [cytosol] + H+ [cytosol] + Fe3+ [cytosol]. iron III transport via ABC system periplasm to cytoplasm (EC 3.6.3.30), no gene assigned.
- Reduced_FMN + 2 Aerobactin -> FMN + 2 aerobactin minus Fe3 + 2 H+ + 2 Fe2+ in the cytosol. aerobactin reductase, no gene assigned.
- 2 Aerobactin + Reduced_riboflavin -> 2 aerobactin minus Fe3 + 2 H+ + 2 Fe2+ + Riboflavin in the cytosol. aerobactin reductase, no gene assigned.
- H+ [periplasm] + Calcium [cytosol] -> H+ [cytosol] + Calcium [periplasm]. calcium Ca2 transport out via proton antiport periplasm, encoded by ECW_m1308.
- Sodium [periplasm] + Calcium [cytosol] <-> Sodium [cytosol] + Calcium [periplasm]. calcium sodium antiporter 11, encoded by ECW_m3468.
- H+ [cytosol] + 2 Chloride [periplasm] -> H+ [periplasm] + 2 Chloride [cytosol]. chloride transport out via proton antiport 21 periplasm, encoded by ECW_m0152 or ECW_m1757.
- Chloride [periplasm] -> Chloride [cytosol]. Chloride ion transport in via diffusion (periplasm), encoded by ECW_m1757.
- FADH2 + 2 coprogen -> FAD + 2 H+ + 2 coprogen unloaded no Fe III + 2 Fe2+ in the cytosol. coprogen Fe III reductase, no gene assigned.
- H+ [periplasm] + coprogen unloaded no Fe III [cytosol] -> H+ [cytosol] + coprogen unloaded no Fe III [periplasm]. coprogen unloaded secretion, no gene assigned.
- H+ [periplasm] + coprogen unloaded no Fe III [periplasm] -> H+ [cytosol] + coprogen unloaded no Fe III [extracellular space]. coprogen unloaded secretion extracellular, no gene assigned.
- coprogen unloaded no Fe III + Fe3+ -> coprogen in the extracellular space. coprogen Fe loading reaction spontaneaous, spontaneous (no gene).
- Reduced_FMN + 2 coprogen -> FMN + 2 H+ + 2 coprogen unloaded no Fe III + 2 Fe2+ in the cytosol. coprogen Fe III reductase, no gene assigned.
- 2 coprogen + Reduced_riboflavin -> 2 H+ + 2 coprogen unloaded no Fe III + 2 Fe2+ + Riboflavin in the cytosol. coprogen Fe III reductase, no gene assigned.
- H2O [cytosol] + Cu+ [cytosol] + ATP [cytosol] -> ADP [cytosol] + Phosphate [cytosol] + H+ [cytosol] + Cu+ [periplasm]. Copper Cu 1 ABC transporter periplasm (EC 3.6.3.54), encoded by ECW_m0557.
- 4 H+ + 4 Cu+ + O2 -> 4 Cu2+ + 2 H2O in the periplasm. Cuprous Oxidase Cu1 (EC 1.16.3), encoded by ECW_m0120.
- Cu2+ [periplasm] -> Cu2+ [cytosol]. copper transport in via permease no H, encoded by ECW_m3305.
- Cu2+ [cytosol] + H2O [cytosol] + ATP [cytosol] -> ADP [cytosol] + Cu2+ [periplasm] + Phosphate [cytosol] + H+ [cytosol]. Copper Cu2 ABC transporter periplasm (EC 3.6.3, 3.6.3.4), encoded by ECW_m3730.
- Thiosulfate + Hydrogen_cyanide -> H+ + Sulfite + Thiocyanate in the periplasm. Cyanide sulfurtransferase periplasmic (EC 2.8.1.1), encoded by ECW_m1404.
- ATP [cytosol] + H2O [cytosol] + 2-3-dihydroxybenzoylserine trimer-Fe-III [periplasm] -> H+ [cytosol] + ADP [cytosol] + Phosphate [cytosol] + 2-3-dihydroxybenzoylserine trimer-Fe-III [cytosol]. 23dhbsz3 Fe III transport via ABC system periplasm, encoded by ECW_m0643 and ECW_m0644 and ECW_m0645 and ECW_m0647.
- Nicotinamide adenine dinucleotide phosphate reduced + 2 2-3-dihydroxybenzoylserine trimer-Fe-III -> 3 H+ + 2 Fe2+ + NADP+ + 2 2-3-dihydroxybenzoylserine trimer in the cytosol. Fe(III)-(2,3-dihydroxybenzoylserine)3 reductase via NADPH, encoded by ECW_m3337.
- Reduced_FMN + O2 + Isethionic_acid -> Glycolaldehyde + FMN + H+ + H2O + Sulfite in the cytosol. FMNH2 dependent monooxygenase (EC 1.14.14.5), encoded by ECW_m1045.
- Reduced_FMN + O2 + methanesulfonate -> FMN + H+ + H2O + Sulfite + Formaldehyde in the cytosol. FMNH2 dependent monooxygenase methanesulfonate (EC 1.14.14.34, 1.14.14.5, 1.14.14.), encoded by ECW_m1045.
- Reduced_FMN + O2 + ethanesulfonate -> FMN + H+ + H2O + Sulfite + Acetaldehyde in the cytosol. FMNH2 dependent monooxygenase ethanesulfonate, encoded by ECW_m1045.
- Reduced_FMN + O2 + butanesulfonate -> FMN + H+ + Butanal + H2O + Sulfite in the cytosol. FMNH2 dependent monooxygenase butanesulfonate (EC 1.14.14.5), encoded by ECW_m1045.
- Reduced_FMN + O2 + sulfoacetate -> FMN + Glyoxylate + H+ + H2O + Sulfite in the cytosol. FMNH2 dependent monooxygenase sulfoacetate, encoded by ECW_m1045.
- 2 Citrate + Fe3+ -> Fe III dicitrate in the extracellular space. Dicitrate Fe(III) binding (spontaneous), spontaneous (no gene).
- 2 Fe(III)dicitrate + Nicotinamide adenine dinucleotide phosphate reduced -> H+ + 2 Fe2+ + NADP+ + 4 Citrate in the cytosol. Ferric-dicitrate reductase via nadph, encoded by ECW_m3337.
- H2O [cytosol] + ferric 2 3 dihydroxybenzoylserine [periplasm] + ATP [cytosol] -> ADP [cytosol] + Phosphate [cytosol] + H+ [cytosol] + ferric 2 3 dihydroxybenzoylserine [cytosol]. ferric 2 3 dihydroxybenzoylserine transport via ABC system periplasm, encoded by ECW_m0647 and ECW_m0643 and ECW_m0645 and ECW_m0644.
- ferric 2 3 dihydroxybenzoylserine -> 2 3 dihydroxybenzoylserine + Fe3+ in the cytosol. release of Fe III from ferric 2 3 dihydroxybenzoylserine, no gene assigned.
- H2O [cytosol] + Fe III hydroxamate [periplasm] + ATP [cytosol] -> ADP [cytosol] + Phosphate [cytosol] + H+ [cytosol] + Fe III hydroxamate [cytosol]. ferric dicitrate transport via ABC system periplasm, encoded by ECW_m0150 and ECW_m0148 and ECW_m0149.
- FADH2 + 2 Fe III hydroxamate -> FAD + 2 H+ + 2 Fe2+ + 2 Fe III hydoxamate unloaded in the cytosol. Fe III hydroxamate reductase, no gene assigned.
- H+ [periplasm] + Fe III hydoxamate unloaded [cytosol] -> H+ [cytosol] + Fe III hydoxamate unloaded [periplasm]. Fe III hydroxamate unloaded secretion, no gene assigned.
- H+ [periplasm] + Fe III hydoxamate unloaded [periplasm] -> H+ [cytosol] + Fe III hydoxamate unloaded [extracellular space]. Fe III hydroxamate unloaded secretion extracellular, no gene assigned.
- Fe III hydoxamate unloaded + Fe3+ -> Fe III hydroxamate in the extracellular space. Fe III hydroxamate Fe loading reaction spontaneaous, spontaneous (no gene).
- Reduced_FMN + 2 Fe III hydroxamate -> FMN + 2 H+ + 2 Fe2+ + 2 Fe III hydoxamate unloaded in the cytosol. Fe III hydroxamate reductase, no gene assigned.
- 2 Fe III hydroxamate + Reduced_riboflavin -> 2 H+ + 2 Fe2+ + Riboflavin + 2 Fe III hydoxamate unloaded in the cytosol. Fe III hydroxamate reductase, no gene assigned.
- H2O [cytosol] + Ferrichrome [periplasm] + ATP [cytosol] -> ADP [cytosol] + Phosphate [cytosol] + H+ [cytosol] + Ferrichrome [cytosol]. ferrichrome transport via ABC system periplasm (EC 3.6.3.34), encoded by ECW_m0150 and ECW_m0148 and ECW_m0149.
- FADH2 + 2 Ferrichrome -> FAD + 2 H+ + 2 Ferrichrome minus Fe III + 2 Fe2+ in the cytosol. Ferrichrome reductase, no gene assigned.
- H+ [periplasm] + Ferrichrome minus Fe III [cytosol] -> H+ [cytosol] + Ferrichrome minus Fe III [periplasm]. ferrichrome minus Fe secretion to periplasm, no gene assigned.
- H+ [periplasm] + Ferrichrome minus Fe III [periplasm] -> H+ [cytosol] + Ferrichrome minus Fe III [extracellular space]. ferrichrome minus Fe secretion to extracellular, no gene assigned.
- Ferrichrome minus Fe III + Fe3+ -> Ferrichrome in the extracellular space. ferrichrome Fe III loading reaction spontaneous, spontaneous (no gene).
- Reduced_FMN + 2 Ferrichrome -> FMN + 2 H+ + 2 Ferrichrome minus Fe III + 2 Fe2+ in the cytosol. Ferrichrome reductase, no gene assigned.
- 2 Ferrichrome + Reduced_riboflavin -> 2 H+ + 2 Ferrichrome minus Fe III + 2 Fe2+ + Riboflavin in the cytosol. Ferrichrome reductase, no gene assigned.
- H2O [cytosol] + Fe_enterobactin [periplasm] + ATP [cytosol] -> ADP [cytosol] + Fe_enterobactin [cytosol] + Phosphate [cytosol] + H+ [cytosol]. Fe enterobactin transport via ABC system periplasm (EC 3.6.3.34), encoded by ECW_m0647 and ECW_m0643 and ECW_m0645 and ECW_m0644.
- Fe_enterobactin + 3 H2O -> 3 H+ + 3 2 3 dihydroxybenzoylserine + Fe3+ in the cytosol. Enterochelin Esterase Fe containing, encoded by ECW_m0639.
- H2O + Fe_enterobactin -> 2-3-dihydroxybenzoylserine trimer-Fe-III in the cytosol. Enterochelin Esterase (Fe containing), encoded by ECW_m0639.
- 2 Fe_enterobactin + FADH2 -> FAD + 2 H+ + 2 Fe2+ + 2 Enterochelin in the cytosol. Fe enterobactin reduction Fe III unloading, no gene assigned.
- 3 H2O + Enterochelin -> 3 H+ + 3 2 3 dihydroxybenzoylserine in the cytosol. Enterochelin Esterase (EC 3.1.1), encoded by ECW_m0639.
- Reduced_FMN + 2 Fe_enterobactin -> FMN + 2 H+ + 2 Fe2+ + 2 Enterochelin in the cytosol. Fe enterobactin reduction Fe III unloading, no gene assigned.
- 2 Fe_enterobactin + Reduced_riboflavin -> 2 H+ + 2 Fe2+ + Riboflavin + 2 Enterochelin in the cytosol. Fe enterobactin reduction Fe III unloading, no gene assigned.
- Nicotinamide adenine dinucleotide phosphate reduced + 2 Fe_enterobactin -> H+ + 2 Fe2+ + NADP+ + 2 Enterochelin in the cytosol. Fe-enterobactin reduction via nadph, encoded by ECW_m3337.
- H+ [periplasm] + Enterochelin [periplasm] -> H+ [cytosol] + Enterochelin [extracellular space]. enterochelin transport secretion periplasm, no gene assigned.
- Enterochelin + Fe3+ -> Fe_enterobactin in the extracellular space. enterobactin Fe III binding spontaneous, spontaneous (no gene).
- H2O [cytosol] + ferroxamine [periplasm] + ATP [cytosol] -> ADP [cytosol] + Phosphate [cytosol] + H+ [cytosol] + ferroxamine [cytosol]. ferroxamine transport via ABC system periplasm, encoded by ECW_m0150 and ECW_m0148 and ECW_m0149.
- FADH2 + 2 ferroxamine -> FAD + 2 H+ + 2 ferroxamine minus Fe 3 + 2 Fe2+ in the cytosol. ferroxamine reductase, no gene assigned.
- H+ [periplasm] + ferroxamine minus Fe 3 [cytosol] -> H+ [cytosol] + ferroxamine minus Fe 3 [periplasm]. ferroxamine minus Fe3 secretion to periplasm, no gene assigned.
- H+ [periplasm] + ferroxamine minus Fe 3 [periplasm] -> H+ [cytosol] + ferroxamine minus Fe 3 [extracellular space]. ferroxamine minus Fe3 secretion to extracellular, no gene assigned.
- ferroxamine minus Fe 3 + Fe3+ -> ferroxamine in the extracellular space. ferroxamine Fe3 loading reaction spontaneous, spontaneous (no gene).
- Reduced_FMN + 2 ferroxamine -> FMN + 2 H+ + 2 ferroxamine minus Fe 3 + 2 Fe2+ in the cytosol. ferroxamine reductase, no gene assigned.
- 2 ferroxamine + Reduced_riboflavin -> 2 H+ + 2 ferroxamine minus Fe 3 + 2 Fe2+ + Riboflavin in the cytosol. ferroxamine reductase, no gene assigned.
- Hydrogen_sulfide + 2 O2 -> 2 H+ + Sulfate in the cytosol. Hydrogen sulfide oxidation, no gene assigned.
- H2O [cytosol] + Hg2+ [cytosol] + ATP [cytosol] -> ADP [cytosol] + Phosphate [cytosol] + H+ [cytosol] + Hg2+ [periplasm]. Mercury Hg2 ABC transporter periplasm, encoded by ECW_m3730.
- H+ [periplasm] + Hg2+ [cytosol] -> H+ [cytosol] + Hg2+ [periplasm]. mercury Hg2 transport out via proton antiport periplasm, encoded by ECW_m4266.
- magnesium [periplasm] + 2 H+ [cytosol] <-> 2 H+ [periplasm] + magnesium [cytosol]. magnesium Mg2 transport inout via proton antiport periplasm, no gene assigned.
- magnesium [periplasm] -> magnesium [cytosol]. magnesium 2 transport in via diffusion, encoded by ECW_m4117.
- magnesium [periplasm] + H2O [cytosol] + ATP [cytosol] -> ADP [cytosol] + Phosphate [cytosol] + H+ [cytosol] + magnesium [cytosol]. Magnesium Mg2 ABC transporter ubtake periplasm (EC 3.6.3.2), encoded by ECW_m4604.
- H2O [cytosol] + Molybdate [periplasm] + ATP [cytosol] -> ADP [cytosol] + Phosphate [cytosol] + H+ [cytosol] + Molybdate [cytosol]. molybdate transport via ABC system periplasm (EC 3.6.3.29), encoded by (ECW_m2650 and ECW_m2653 and ECW_m2652 and ECW_m2651) or (ECW_m0818 and ECW_m0819 and ECW_m0820) or (ECW_m2650 and ECW_m2652 and ECW_m2651 and ECW_m4269).
- Nitrous_oxide [periplasm] <-> Nitrous_oxide [cytosol]. nitrious oxide transport diffusion, spontaneous (no gene).
- 3 H+ [periplasm] + 2 Sodium [cytosol] -> 3 H+ [cytosol] + 2 Sodium [periplasm]. sodium proton antiporter HNA is 15 periplasm, encoded by ECW_m1271.
- 2 H+ [periplasm] + Sodium [cytosol] -> 2 H+ [cytosol] + Sodium [periplasm]. sodium proton antiporter HNA is 2 periplasm, encoded by ECW_m0018.
- H+ [periplasm] + Sodium [cytosol] -> H+ [cytosol] + Sodium [periplasm]. sodium transport out via proton antiport cytoplasm to periplasm, encoded by ECW_m0900 or ECW_m1308.
- Ammonium [periplasm] <-> Ammonium [cytosol]. ammonia reversible transport periplasm, encoded by ECW_m0523 (can also be spontaneous).
- Nitric_oxide [periplasm] <-> Nitric_oxide [cytosol]. NO transport diffusion, spontaneous (no gene).
- O2 [periplasm] <-> O2 [cytosol]. o2 transport via diffusion periplasm, spontaneous (no gene).
- Phosphate [periplasm] + H+ [periplasm] <-> Phosphate [cytosol] + H+ [cytosol]. phosphate reversible transport via symport periplasm, encoded by ECW_m3261 or ECW_m3752.
- Phosphate [cytosol] -> Phosphate [periplasm]. Phosphate export via facillated diffusion (periplasm), encoded by ECW_m4379.
- Phosphate [periplasm] + H2O [cytosol] + ATP [cytosol] -> ADP [cytosol] + 2 Phosphate [cytosol] + H+ [cytosol]. phosphate transport via ABC system uptake periplasm (EC 3.6.3.27), encoded by ECW_m4025 and ECW_m4024 and ECW_m4026 and ECW_m4027.
- ATP [cytosol] + Selenate [periplasm] + H2O [cytosol] -> H+ [cytosol] + ADP [cytosol] + Phosphate [cytosol] + Selenate [cytosol]. Selenatenate transport via ABC system (periplasm), encoded by (ECW_m2651 and ECW_m2650 and ECW_m2653 and ECW_m2652) or (ECW_m2651 and ECW_m2650 and ECW_m4269 and ECW_m2652).
- Menaquinol_8 + Selenate -> Selenite + H2O + Menaquinone_8 in the cytosol. Selenate reductase, encoded by ECW_m1754 and ECW_m1755 and ECW_m1753 and ECW_m1752.
- 2 H+ + 4 Reduced_glutathione + Selenite -> Selenodiglutathione + 3 H2O + Oxidized_glutathione in the cytosol. Selenate glutathione reductase, no gene assigned.
- H+ + Selenodiglutathione + Nicotinamide adenine dinucleotide phosphate reduced -> Reduced_glutathione + NADP+ + Glutathiolselenolate in the cytosol. Selenate glutathione reductase II, no gene assigned.
- Glutathiolselenolate + Nicotinamide adenine dinucleotide phosphate reduced -> Reduced_glutathione + NADP+ + Selenide in the cytosol. Selenate glutathione reductase III, no gene assigned.
- 2 Reduced_glutathione + arsenate -> arsenite + H2O + Oxidized_glutathione in the cytosol. arsenate reductase (EC 1.20.4.1), encoded by ECW_m3763 and ECW_m1171.
- Selenite [periplasm] + ATP [cytosol] + H2O [cytosol] -> H+ [cytosol] + ADP [cytosol] + Phosphate [cytosol] + Selenite [cytosol]. Selenite ABC transporter (periplasm), encoded by (ECW_m2651 and ECW_m2650 and ECW_m2653 and ECW_m2652) or (ECW_m2651 and ECW_m2650 and ECW_m4269 and ECW_m2652).
- sulfur_dioxide [periplasm] <-> sulfur_dioxide [cytosol]. SO2 transport via diffusion periplasm, spontaneous (no gene).
- H+ [periplasm] + Sulfate [periplasm] -> H+ [cytosol] + Sulfate [cytosol]. Sulfate transport in via proton symport (periplasm to cytoplasm), encoded by ECW_m2642.
- H2O [cytosol] + Sulfate [periplasm] + ATP [cytosol] -> ADP [cytosol] + Phosphate [cytosol] + H+ [cytosol] + Sulfate [cytosol]. sulfate transport via ABC system periplasm (EC 3.6.3.25), encoded by (ECW_m2650 and ECW_m2652 and ECW_m2651 and ECW_m4269) or (ECW_m0818 and ECW_m0819 and ECW_m0820) or (ECW_m2650 and ECW_m2653 and ECW_m2652 and ECW_m2651).
- H2O [cytosol] + Thiosulfate [periplasm] + ATP [cytosol] -> ADP [cytosol] + Phosphate [cytosol] + H+ [cytosol] + Thiosulfate [cytosol]. thiosulfate transport via ABC system periplasm (EC 3.6.3.25), encoded by (ECW_m2650 and ECW_m2653 and ECW_m2652 and ECW_m2651) or (ECW_m2650 and ECW_m2652 and ECW_m2651 and ECW_m4269).
- H2O [cytosol] + tungstate [periplasm] + ATP [cytosol] -> ADP [cytosol] + Phosphate [cytosol] + H+ [cytosol] + tungstate [cytosol]. tungstate transport via ABC system periplasm (EC 3.6.3.55), encoded by ECW_m0818 and ECW_m0819 and ECW_m0820.
- Cadmium [cytosol] + H2O [cytosol] + ATP [cytosol] -> ADP [cytosol] + Phosphate [cytosol] + H+ [cytosol] + Cadmium [periplasm]. Cadmium Cd2 ABC transporter periplasm (EC 3.6.3.3, 3.6.3.46), encoded by ECW_m3730.
- Cadmium [periplasm] -> Cadmium [cytosol]. cadmium 2 transport in via permease no H, encoded by ECW_m3305.
- H+ [periplasm] + Cadmium [cytosol] -> H+ [cytosol] + Cadmium [periplasm]. cadmium Cd2 transport out via proton antiport periplasm, encoded by ECW_m0807 or ECW_m4266.
- H2O [cytosol] + Co2+ [cytosol] + ATP [cytosol] -> ADP [cytosol] + Phosphate [cytosol] + H+ [cytosol] + Co2+ [periplasm]. Cobalt Co2 ABC transporter periplasm, encoded by ECW_m3730.
- Co2+ [periplasm] -> Co2+ [cytosol]. cobalt transport in via permease no H, encoded by ECW_m3305 or ECW_m4117.
- H+ [periplasm] + Co2+ [cytosol] -> H+ [cytosol] + Co2+ [periplasm]. cobalt Co2 transport out via proton antiport periplasm, encoded by ECW_m4266 or ECW_m0807.
- H2O [cytosol] + potassium [periplasm] + ATP [cytosol] -> ADP [cytosol] + Phosphate [cytosol] + H+ [cytosol] + potassium [cytosol]. Potassium ABC transporter periplasm (EC 3.6.3.10, 3.6.3.12), encoded by ECW_m0749 and ECW_m0748 and ECW_m0747.
- H+ [periplasm] + potassium [cytosol] -> H+ [cytosol] + potassium [periplasm]. potassium transport out via proton antiport periplasm, encoded by ECW_m3606 or ECW_m0047 or ECW_m1308 or ECW_m0900.
- H+ [periplasm] + potassium [periplasm] -> H+ [cytosol] + potassium [cytosol]. potassium transport in via proton symport periplasm, encoded by ECW_m1342 or ECW_m4050 or (ECW_m1387 and ECW_m3557 and ECW_m4149).
- H+ [periplasm] + Mn2+ [cytosol] -> H+ [cytosol] + Mn2+ [periplasm]. manganese Mn2 transport out via proton antiport periplasm, encoded by ECW_m4266 or ECW_m0807.
- Mn2+ [periplasm] -> Mn2+ [cytosol]. manganese transport in via permease no H, encoded by ECW_m3305.
- H2O [cytosol] + nickel [cytosol] + ATP [cytosol] -> ADP [cytosol] + Phosphate [cytosol] + H+ [cytosol] + nickel [periplasm]. Nickle Ni2 ABC transporter periplasm (EC 3.6.3.24), encoded by ECW_m3730.
- nickel [periplasm] -> nickel [cytosol]. nickel 2 transport in via permease no H, encoded by ECW_m4117.
- H+ [periplasm] + nickel [cytosol] -> H+ [cytosol] + nickel [periplasm]. nickle Ni2 transport out via proton antiport periplasm, encoded by ECW_m4266 or ECW_m0807.
- H2O [cytosol] + nickel [periplasm] + ATP [cytosol] -> ADP [cytosol] + Phosphate [cytosol] + H+ [cytosol] + nickel [cytosol]. nickel transport via ABC system uptake periplasm (EC 3.6.3.24), encoded by ECW_m4604 or (ECW_m3738 and ECW_m3739 and ECW_m3740 and ECW_m3741 and ECW_m3742).
- H+ [periplasm] + Nitrite [periplasm] <-> H+ [cytosol] + Nitrite [cytosol]. nitrite transport in via proton symport reversible periplasm, encoded by ECW_m1316 or ECW_m3623.
- Nitrate [periplasm] + Nitrite [cytosol] -> Nitrate [cytosol] + Nitrite [periplasm]. nitrate transport in via nitrite antiport periplasm, encoded by ECW_m1316 or ECW_m1597.
- H2O [cytosol] + ATP [cytosol] + Zinc [cytosol] -> ADP [cytosol] + Phosphate [cytosol] + H+ [cytosol] + Zinc [periplasm]. Zinc Zn2 ABC transporter periplasm (EC 3.6.3.5), encoded by ECW_m3730.
- Zinc [periplasm] -> Zinc [cytosol]. zinc transport in via permease no H, encoded by ECW_m3305.
- H+ [periplasm] + Zinc [cytosol] -> H+ [cytosol] + Zinc [periplasm]. zinc Zn2 transport out via proton antiport periplasm, encoded by ECW_m0807 or ECW_m4266.
- H2O [cytosol] + ATP [cytosol] + Zinc [periplasm] -> ADP [cytosol] + Phosphate [cytosol] + H+ [cytosol] + Zinc [cytosol]. zinc Zn2 transport via ABC system periplasm (EC 3.6.3.5), encoded by ECW_m2032 and ECW_m2034 and ECW_m2033.

Genes: ECW_m0624, ECW_m0625, ECW_m0626, ECW_m0627, ECW_m4454, ECW_m3763, ECW_m1171, ECW_m1308, ECW_m3468, ECW_m3730, ECW_m0807, ECW_m4266, ECW_m3305, ECW_m0152, ECW_m1757, ECW_m4117, ECW_m0557, ECW_m0120, ECW_m1404, ECW_m0643, ECW_m0644, ECW_m0645, ECW_m0647, ECW_m0639, ECW_m1045, ECW_m3666, ECW_m2624, ECW_m3337, ECW_m0150, ECW_m0148, ECW_m0149, ECW_m0749, ECW_m0748, ECW_m0747, ECW_m1342, ECW_m4050, ECW_m1387, ECW_m3557, ECW_m4149, ECW_m3606, ECW_m0047, ECW_m0900, ECW_m4604, ECW_m2650, ECW_m2653, ECW_m2652, ECW_m2651, ECW_m0818, ECW_m0819, ECW_m0820, ECW_m4269, ECW_m1271, ECW_m0018, ECW_m0523, ECW_m3738, ECW_m3739, ECW_m3740, ECW_m3741, ECW_m3742, ECW_m1316, ECW_m3623, ECW_m1597, ECW_m3261, ECW_m3752, ECW_m4379, ECW_m4025, ECW_m4024, ECW_m4026, ECW_m4027, ECW_m1754, ECW_m1755, ECW_m1753, ECW_m1752, ECW_m2642, ECW_m2032, ECW_m2034, ECW_m2033